EMBL GEMs Corynebacterium jeikeium K411: genome-scale metabolic model of Corynebacterium jeikeium K411
Built automatically with CarveMe from the RefSeq genome (Machado et al. 2018, PMID 30192979).

The model has 1089 reactions, 820 metabolites and 503 genes. Metabolites by compartment: cytosol 613, extracellular space 111, periplasm 96.
The model file names no subsystems; reactions are grouped by the subsystem or pathway that their identifiers have in BiGG, VMH, KEGG or MetaCyc, so a group may be only a fragment of its pathway.

Subsystems (reactions, genes):
- Exchange and demand reactions: 112, 0
- Cofactor and Prosthetic Group Biosynthesis: 103, 88
- Cell Envelope Biosynthesis: 76, 39
- Transport, Inner Membrane: 71, 27
- Nucleotide Salvage Pathway: 64, 34
- Transport: 62, 32
- Glycerophospholipid metabolism: 48, 8
- Alternate Carbon Metabolism: 47, 23
- Membrane Lipid Metabolism: 37, 9
- Transport, extracellular: 31, 15
- Transport, Outer Membrane Porin: 27, 0
- Inorganic Ion Transport and Metabolism: 27, 8
- Arginine and proline metabolism: 25, 17
- Purine and Pyrimidine Biosynthesis: 21, 21
- Glycolysis / Gluconeogenesis: 21, 25
- Tyrosine, Tryptophan, and Phenylalanine Metabolism: 19, 16
- Reactions with no subsystem: 15, 5
- Valine, leucine, and isoleucine metabolism: 14, 10
- Folate Metabolism: 14, 11
- Methionine Metabolism: 12, 11
- Threonine and Lysine Metabolism: 12, 14
- Citric Acid Cycle: 11, 11
- Oxidative Phosphorylation: 11, 14
- Cysteine Metabolism: 10, 12
- Histidine metabolism: 10, 11
- Pentose phosphate pathway: 9, 7
- PHAs Metabolism: 8, 1
- Transport, Outer Membrane: 8, 0
- Glycine and Serine Metabolism: 8, 10
- 4 hydroxyphenylacetate catabolism: 7, 2
- Pyruvate metabolism: 7, 5
- Redox Metabolism: 7, 5
- Fatty Acid Metabolism: 7, 5
- Alanine and Aspartate Metabolism: 6, 6
- Lysine metabolism: 6, 4
- Anaplerotic Reactions: 6, 7
- Sulfur metabolism: 5, 3
- Lipids: 4, 2
- Polyprenyl Metabolism: 4, 1
- Fatty Acid Degradation: 3, 5
- Vitamins and Cofactor Biosynthesis: 3, 3
- TCA cycle: 3, 3
- Methylglyoxal Metabolism: 3, 3
- Fatty acid activation: 3, 5
- Galactose metabolism: 3, 2
- Glutamate metabolism: 3, 4
- Murein Biosynthesis: 3, 4
- Amino Acid Metabolism: 3, 5
- Butanoate metabolism: 2, 2
- Nucleotide Metabolism: 2, 2
- Murein Recycling: 2, 1
- Glycine, serine and threonine metabolism: 2, 2
- Purine metabolism: 2, 1
- Pyrimidine metabolism: 2, 1
- Folate biosynthesis: 2, 1
- Riboflavin metabolism: 2, 3
- Fatty acid synthesis: 2, 0
- Wood Ljungadhl Pathway: 2, 0
- Central Metabolism: 2, 5
- Nitrogen metabolism: 2, 2
- Sugar Metabolism: 2, 2
- Biomass and maintenance functions: 2, 3
- Gluconeogenesis: 2, 1
- Respiration: 2, 1
- Cofactor Metabolism: 2, 2
- Urea cycle and metabolism of amino groups: 1, 1
- Aminosugars metabolism: 1, 1
- Carbohydrate Metabolism: 1, 1
- Coenzymes and prosthetic groups: 1, 1
- IMP Biosynthesis: 1, 3
- Ubiquinone Biosynthesis: 1, 1
- Starch metabolism: 1, 1
- Alternate Carbon and Nitrogen source, Amines and Polyamines Metabolism: 1, 1
- Other Amino Acid Metabolism: 1, 1
- UTP/CTP de novo Synthesis: 1, 1
- Phosphate and sulfur: 1, 0
- Membrane bioenergetics: 1, 1
- One carbon pool by folate: 1, 1
- Glyoxylate and dicarboxylate metabolism: 1, 1
- Glycerolipid metabolism: 1, 1
- Glycogen Metabolism: 1, 1
- Calvin cycle/Pentose phosphate pathway: 1, 0
- Tyrosine metabolism: 1, 1
- Glycine, serine, alanine, and threonine metabolism: 1, 1
- Channel-type facilitator: 1, 1
- Respiratory chain: 1, 0
- Fructose and mannose metabolism: 1, 1
- Inositol phosphate metabolism: 1, 1
- 1 2 Propanediol Catabolism: 1, 0
- Starch and sucrose metabolism: 1, 1
- Nicotinate and nicotinamide metabolism: 1, 1
- Other: 1, 0
- NAD Metabolism: 1, 0
- Nitrite metabolism: 1, 1
- Glyoxylate Metabolism: 1, 0
- Carbohydrates and related molecules: 1, 0
- CoA Biosynthesis: 1, 1
- Nucleotides: 1, 2
- Alanine, aspartate and glutamate metabolism: 1, 0
- Oxidoreduction of electron transfer metabolites: 1, 1
- Cofactor and Prosthetic Group Metabolism: 1, 3

Biomass reaction Biomass reaction: 0.000215957 10-Formyltetrahydrofolate + 0.497466 L-Alanine + 0.000215957 S-Adenosyl-L-methionine + 0.286451 L-Arginine + 0.233442 L-Asparagine + 0.233442 L-Aspartate + 52.4155 ATP + 0.00504062 Calcium + 0.00504062 Chloride + 0.000557809 Coenzyme A + 9.68419e-05 Co2+ + 0.129292 CTP + 0.000686609 Cu2+ + 0.0886878 L-Cysteine + 0.0253397 DATP + 0.0261638 DCTP + 0.0261638 DGTP + 0.0253397 DTTP + 0.000215957 Flavin adenine dinucleotide oxidized + 0.00650293 Fe2+ + 0.00756142 Fe3+ + 0.254849 L-Glutamine + 0.254849 L-Glutamate + 0.59329 Glycine + 0.208303 GTP + 47.0666 H2O + 0.0917461 L-Histidine + 0.281354 L-Isoleucine + 0.189029 Potassium + 0.436303 L-Leucine + 0.332324 L-Lysine + 0.148832 L-Methionine + 0.00840103 Magnesium + 0.000215957 5,10-Methylenetetrahydrofolate + 0.000669178 Mn2+ + 9.68419e-05 Menaquinol 8 + 0.00177318 Nicotinamide adenine dinucleotide + 0.000432883 Nicotinamide adenine dinucleotide phosphate + 0.179414 L-Phenylalanine + 0.214074 L-Proline + 0.000215957 Pyridoxal 5'-phosphate + 0.000215957 Riboflavin + 0.208977 L-Serine + 0.004201 Sulfate + 0.000215957 5,6,7,8-Tetrahydrofolate + 0.000215957 Thiamine diphosphate + 0.245675 L-Threonine + 0.0550478 L-Tryptophan + 0.133541 L-Tyrosine + 0.0968419 Undecaprenyl-diphospho-N-acetylmuramoyl-(N-acetylglucosamine)-L-ala-D-glu-meso-2,6-diaminopimeloyl-D-ala-D-ala + 0.139553 UTP + 0.409798 L-Valine + 0.000330231 Zinc => 52.2462 ADP + 52.2462 H+ + 52.242 Phosphate + 0.749462 Diphosphate